MetaCyc:myo-inositol biosynthesis in an organism or community that the file does not name
Subsystem of Model Exported from COBRA Toolbox (emilpaulitz/PCM), a genome-scale metabolic model of an organism or community that the file does not name. It holds 3 reactions and 2 genes.

- D-Glucose 6-phosphate + 0.447505 prot_standard → 1D-myo-Inositol 3-phosphate in the chloroplast. 1D-myo-inositol-3-phosphate lyase (isomerizing) (EC 5.5.1.4), no gene assigned.
- H2O, water + 1D-myo-Inositol 3-phosphate + 0.0419206 prot_Q94F00 → Orthophosphate + 2 H+, proton + myo-Inositol in the chloroplast. 1D-myo-inositol 3-phosphate phosphohydrolase (EC 3.1.3.25), encoded by At1g31190. Imported from aragem model, gpr from Uniprot
- H2O, water + 1D-myo-Inositol 3-phosphate + 0.03963 prot_Q6NPM8 → Orthophosphate + 2 H+, proton + myo-Inositol in the chloroplast. 1D-myo-inositol 3-phosphate phosphohydrolase (EC 3.1.3.25), encoded by At4g39120. Imported from aragem model, gpr from Uniprot

Genes: At1g31190, At4g39120